Reactions with no subsystem in an organism or community that the file does not name (part 4 of 6)
Subsystem of model_updatedBiggDatabase (BioSystemsUM/bit-analysis), a genome-scale metabolic model of an organism or community that the file does not name. It holds 855 reactions and 391 genes.

400. 4.0h c+sufbcd 2fe2s c→2fe2s c+sufbcd c (S2FE2ST_copy1__cytop)
   4 h c H+ + sufbcd 2fe2s c SufBCD with bound [2Fe-2S] cluster → 2fe2s c [2Fe-2S] iron-sulfur cluster + sufbcd c SufBCD scaffold complex  (cytosol)
   Genes: WP_002949992 and WP_004197070 and WP_014621773 and WP_014608439 and WP_014621405 and WP_014608084 and WP_011680769 and WP_002887066 and WP_011681349 and WP_014621472 and WP_014621386

401. h c+h2o c+met L ala L c⇌ala L c+met L c (AMPEP14__cytop)
   h c H+ + met L ala L c Met L ala L C8H16N2O3S + h2o c H2O H2O ⇌ met L c L-Methionine + ala L c L-Alanine  (cytosol)
   Genes: WP_011680588

402. ala L c+atp c+uamr c→adp c+h c+pi c+uama c (UAMAS__cytop), EC 6.3.2.8
   uamr c UDP-N-acetylmuramate + ala L c L-Alanine + atp c ATP C10H12N5O13P3 → pi c Phosphate + adp c ADP C10H12N5O10P2 + h c H+ + uama c UDP-N-acetylmuramoyl-L-alanine  (cytosol)
   Genes: WP_014608685

403. 2.0h c+malACP c+nadph c+ocdcaACP c→ACP c+co2 c+h2o c+nadp c+aracheACP c (FASC201ACP__cytop)
   2 h c H+ + nadph c Nicotinamide adenine dinucleotide phosphate - reduced + malACP c Malonyl-[acyl-carrier protein] + ocdcaACP c Octadecanoyl-ACP (n-C18:0ACP) → co2 c CO2 CO2 + ACP c Acyl carrier protein + nadp c Nicotinamide adenine dinucleotide phosphate + aracheACP c Cis-eicosa-11-enoyl-[acyl-carrier protein] (n-C20:1) + h2o c H2O H2O  (cytosol)
   Genes: (WP_014621118 and WP_014621930 and WP_011227545) or (WP_002946490 and WP_041828975 and WP_011226161 and WP_014621930)

404. glyald c+h c+nadh c⇌glyc c+nad c (ALCD19__cytop), EC 1.1.1.72, 1.1.1.21
   h c H+ + nadh c Nicotinamide adenine dinucleotide - reduced + glyald c D-Glyceraldehyde ⇌ glyc c Glycerol + nad c Nicotinamide adenine dinucleotide  (cytosol)
   Genes: WP_011681500

405. 0.02pg LLA c⇌glyc c+0.01clpn LLA c (CLPNS_LLA__cytop)
   0.02 pg LLA c Phospatidylglycerol Lactis specific ⇌ glyc c Glycerol + 0.01 clpn LLA c Cardiolipin lactis specific  (cytosol)
   Genes: WP_011680775

406. pg MRSA c⇌glyc c+clpn MRSA c (CLPNS_MRSA__cytop)
   pg MRSA c L-1-phosphatidyl-sn-glycerol (MRSA) ⇌ glyc c Glycerol + clpn MRSA c Cardiolipin (MRSA); bisphosphatidylglycerol  (cytosol)
   Genes: WP_011680775

407. h2o c+nad c+n4abutn c→2.0h c+nadh c+4aabutn c (NABTNO__cytop), EC 1.2.1.3
   n4abutn c N4 Acetylaminobutanal C6H11NO2 + nad c Nicotinamide adenine dinucleotide + h2o c H2O H2O → 2 h c H+ + nadh c Nicotinamide adenine dinucleotide - reduced + 4aabutn c 4 Acetamidobutanoate C6H10NO3  (cytosol)

408. h2o c+4aabutn c→4abut c+ac c (AABTN__cytop), EC 3.5.1.63
   4aabutn c 4 Acetamidobutanoate C6H10NO3 + h2o c H2O H2O → 4abut c 4-Aminobutanoate + ac c Acetate  (cytosol)

409. h c+malACP c+14mhdACP c→ACP c+co2 c+16m3ohdACP c (14MHDAAD__cytop)
   h c H+ + malACP c Malonyl-[acyl-carrier protein] + 14mhdACP c 14-methyl-hexa-decanoyl-ACP → co2 c CO2 CO2 + ACP c Acyl carrier protein + 16m3ohdACP c 16-methyl-3-oxo-hexa-decanoyl-ACP  (cytosol)
   Genes: WP_011681314 and WP_011226161

410. 3.0h c+malACP c+2.0nadph c+palmACP c→ACP c+co2 c+h2o c+2.0nadp c+ocdcaACP c (FASC180ACP__cytop)
   3 h c H+ + 2 nadph c Nicotinamide adenine dinucleotide phosphate - reduced + malACP c Malonyl-[acyl-carrier protein] + palmACP c Palmitoyl-ACP (n-C16:0ACP) → co2 c CO2 CO2 + ACP c Acyl carrier protein + 2 nadp c Nicotinamide adenine dinucleotide phosphate + ocdcaACP c Octadecanoyl-ACP (n-C18:0ACP) + h2o c H2O H2O  (cytosol)
   Genes: (WP_014621118 and WP_014621930 and WP_011227545) or (WP_002946490 and WP_041828975 and WP_011226161 and WP_014621930)

411. 3.0h c+malACP c+2.0nadph c+ocdcaACP c→ACP c+co2 c+h2o c+2.0nadp c+arachACP c (FASC200ACP__cytop)
   3 h c H+ + 2 nadph c Nicotinamide adenine dinucleotide phosphate - reduced + malACP c Malonyl-[acyl-carrier protein] + ocdcaACP c Octadecanoyl-ACP (n-C18:0ACP) → arachACP c Eicosanoyl-ACP (n-C20:0) + co2 c CO2 CO2 + ACP c Acyl carrier protein + 2 nadp c Nicotinamide adenine dinucleotide phosphate + h2o c H2O H2O  (cytosol)
   Genes: (WP_014621118 and WP_014621930 and WP_011227545) or (WP_002946490 and WP_041828975 and WP_011226161 and WP_014621930)

412. 3.0h c+malACP c+2.0nadph c+arachACP c→ACP c+co2 c+h2o c+2.0nadp c+behenACP c (FASC220ACP__cytop)
   arachACP c Eicosanoyl-ACP (n-C20:0) + 3 h c H+ + 2 nadph c Nicotinamide adenine dinucleotide phosphate - reduced + malACP c Malonyl-[acyl-carrier protein] → co2 c CO2 CO2 + ACP c Acyl carrier protein + 2 nadp c Nicotinamide adenine dinucleotide phosphate + h2o c H2O H2O + behenACP c Docosanoyl-ACP (n-C22:0)  (cytosol)
   Genes: (WP_014621118 and WP_014621930 and WP_011227545) or (WP_002946490 and WP_041828975 and WP_011226161 and WP_014621930)

413. acgam1p c+h c+utp c→ppi c+uacgam c (UAGDP__cytop), EC 2.7.7.23
   utp c UTP C9H11N2O15P3 + h c H+ + acgam1p c N-Acetyl-D-glucosamine 1-phosphate → uacgam c UDP-N-acetyl-D-glucosamine + ppi c Diphosphate  (cytosol)
   Genes: WP_011681335

414. uacgam c+updpamaglaa c→h c+udp c+lip2 c (UAAPUAT__cytop)
   updpamaglaa c Undecaprenyl-diphospho-N-acetylmuramoyl-L-alanyl-gamma-D-glutamyl-L-lysyl- D-alanyl-D-alanine + uacgam c UDP-N-acetyl-D-glucosamine → h c H+ + lip2 c Ditrans,octacis-undecaprenyldiphospho-N-acetyl-(N-acetyl-beta-D-glucosaminyl)muramoyl-L-alanyl-gamma-D-glutamyl-L-lysyl-D-alanyl-D-alanine + udp c UDP C9H11N2O12P2  (cytosol)
   Genes: WP_014621858

415. h c+malACP c+12methedec c→ACP c+co2 c+14m3ohdACP c (MTDACP__cytop)
   h c H+ + malACP c Malonyl-[acyl-carrier protein] + 12methedec c 12methedecACP c → co2 c CO2 CO2 + ACP c Acyl carrier protein + 14m3ohdACP c 14-methyl-3-oxo-hexa-decanoyl-ACP  (cytosol)
   Genes: WP_011681314 and WP_011226161

416. nad c+btd RR c⇌h c+nadh c+actn R c (BTDD_RR__cytop), EC 1.1.1.4
   nad c Nicotinamide adenine dinucleotide + btd_RR_c_ R R 2 3 Butanediol C4H10O2 ⇌ actn R c R Acetoin C4H8O2 + h c H+ + nadh c Nicotinamide adenine dinucleotide - reduced  (cytosol)
   Genes: WP_011681500 or WP_014621930

417. nad c+actn R c→h c+nadh c+diact c (ACTD__cytop), EC 1.1.1.303
   actn R c R Acetoin C4H8O2 + nad c Nicotinamide adenine dinucleotide → diact_c_Diacetyl C4H6O2 + h c H+ + nadh c Nicotinamide adenine dinucleotide - reduced  (cytosol)
   Genes: WP_014621930

418. h c+malACP c+isovACP c→ACP c+co2 c+5m3hhACP c (3METHMCAC__cytop)
   h c H+ + malACP c Malonyl-[acyl-carrier protein] + isovACP c Isovaleryl-ACP → co2 c CO2 CO2 + ACP c Acyl carrier protein + 5m3hhACP c 5-methyl-3-oxo-hexanoyl-ACP  (cytosol)
   Genes: WP_011681314 and WP_011226161

419. 2.0h c+mlthf c+nadph c→5mthf c+nadp c (MTHFR3__cytop), EC 1.5.1.20
   2 h c H+ + nadph c Nicotinamide adenine dinucleotide phosphate - reduced + mlthf c 5,10-Methylenetetrahydrofolate → nadp c Nicotinamide adenine dinucleotide phosphate + 5mthf c 5-Methyltetrahydrofolate  (cytosol)
   Genes: WP_002949314

420. 5mthf c+hcys L c→h c+met L c+thf c (METS__cytop), EC 2.1.1.13
   hcys L c L-Homocysteine + 5mthf c 5-Methyltetrahydrofolate → h c H+ + met L c L-Methionine + thf c 5,6,7,8-Tetrahydrofolate  (cytosol)
   Genes: WP_002886174

421. arab L c+h c+nadph c→nadp c+abt c (ARABR__cytop), EC 1.1.1.2, 1.1.1.21
   h c H+ + nadph c Nicotinamide adenine dinucleotide phosphate - reduced + arab L c L-Arabinose → abt c L Arabinitol C5H12O5 + nadp c Nicotinamide adenine dinucleotide phosphate  (cytosol)
   Genes: WP_011225447

422. nad c+gcvHdhlip c⇌h c+nadh c+gcvhlipl c (GCCc_1__cytop)
   nad c Nicotinamide adenine dinucleotide + gcvHdhlip c Dihydrolipolprotein (gcvH) ⇌ h c H+ + nadh c Nicotinamide adenine dinucleotide - reduced + gcvhlipl c GcvH N6-(lipoyl)lysine  (cytosol)

423. alac S c+h c→co2 c+actn R c (ACLDC__cytop), EC 4.1.1.5
   h c H+ + alac S c (S)-2-Acetolactate → actn R c R Acetoin C4H8O2 + co2 c CO2 CO2  (cytosol)
   Genes: WP_011680955

424. h c+nadph c+16m3opACP c→nadp c+16m3hpACP c (16M3OP__cytop)
   h c H+ + nadph c Nicotinamide adenine dinucleotide phosphate - reduced + 16m3opACP c 16-methyl-3-oxo-pentadecanoyl-ACP → 16m3hpACP c 16-methyl-3-hydroxy-pentadecanoyl-ACP + nadp c Nicotinamide adenine dinucleotide phosphate  (cytosol)
   Genes: WP_014621930

425. 16m3hpACP c→h2o c+16mtp2eACP c (16M3HPAHL__cytop)
   16m3hpACP c 16-methyl-3-hydroxy-pentadecanoyl-ACP → 16mtp2eACP c 16-methyl-trans-pentadec-2-enoyl-ACP NAD oxidoreductase A-specific + h2o c H2O H2O  (cytosol)
   Genes: WP_011227545

426. cph4 c+h c→cdg c+nh4 c (CDGS__cytop), EC 4.3.99.3
   h c H+ + cph4 c 6-carboxy-5,6,7,8-tetrahydropterin → cdg c 7-deaza-7-carboxyguanine + nh4 c Ammonium  (cytosol)
   Genes: WP_011225698

427. chor c+nh4 c→anth c+h c+h2o c+pyr c (ANS2__cytop), EC 4.1.3.27
   chor c Chorismate + nh4 c Ammonium → anth c Anthranilate + h c H+ + pyr c Pyruvate + h2o c H2O H2O  (cytosol)
   Genes: WP_080998445 and WP_011226937

428. anth c+prpp c→ppi c+pran c (ANPRT__cytop), EC 2.4.2.18
   anth c Anthranilate + prpp c 5-Phospho-alpha-D-ribose 1-diphosphate → pran c N-(5-Phospho-D-ribosyl)anthranilate + ppi c Diphosphate  (cytosol)
   Genes: WP_014621054 or WP_011226937

429. pran c→2cpr5p c (PRAIi__cytop), EC 5.3.1.24
   pran c N-(5-Phospho-D-ribosyl)anthranilate → 2cpr5p c 1-(2-Carboxyphenylamino)-1-deoxy-D-ribulose 5-phosphate  (cytosol)
   Genes: WP_011226669

430. butACP c+h c+malACP c→3ohexACP c+ACP c+co2 c (3OAS60__cytop), EC 2.3.1.86
   h c H+ + malACP c Malonyl-[acyl-carrier protein] + butACP c Butyryl-ACP (n-C4:0ACP) → 3ohexACP c 3-Oxohexanoyl-[acyl-carrier protein] + co2 c CO2 CO2 + ACP c Acyl carrier protein  (cytosol)
   Genes: WP_011681314 and WP_011226161

431. dcaACP c+h c+malACP c→ACP c+co2 c+3oxddACP c (3OAS120_2__cytop)
   h c H+ + malACP c Malonyl-[acyl-carrier protein] + dcaACP c Decanoyl-ACP (n-C10:0ACP) → co2 c CO2 CO2 + ACP c Acyl carrier protein + 3oxddACP c 3-oxododecanoyl-acp  (cytosol)
   Genes: WP_011681314 and WP_011226161

432. atp c+gly c+pram c⇌adp c+gar c+h c+pi c (PRAGSr__cytop), EC 6.3.4.13
   gly c Glycine + pram c 5-Phospho-beta-D-ribosylamine + atp c ATP C10H12N5O13P3 ⇌ pi c Phosphate + adp c ADP C10H12N5O10P2 + h c H+ + gar c N1-(5-Phospho-D-ribosyl)glycinamide  (cytosol)
   Genes: WP_046206516

433. csn c+h c+h2o c→nh4 c+ura c (CSND__cytop), EC 3.5.4.1
   h c H+ + csn c Cytosine + h2o c H2O H2O → ura c Uracil + nh4 c Ammonium  (cytosol)
   Genes: WP_014608700

434. atp c+nh4 c+uaaGgla c→adp c+h c+pi c+uaaGgtla c (GLNSP2__cytop), EC 6.3.1.2
   uaaGgla c Undecaprenyl-diphospho-N-acetylmuramoyl-(N-acetylglucosamine)-L-alanyl-gamma-D-glutamyl-L-lysyl-D-alanyl-D-alanine + atp c ATP C10H12N5O13P3 + nh4 c Ammonium → pi c Phosphate + adp c ADP C10H12N5O10P2 + h c H+ + uaaGgtla c Undecaprenyl-diphospho-N-acetylmuramoyl-(N-acetylglucosamine)-L-alanyl-D-isoglutaminyl-L-lysyl-D-alanyl-D-alanine  (cytosol)
   Genes: WP_002951878

435. ahcys c+h c+mhpglu c→amet c+hpglu c (MHPGLUT2__cytop)
   ahcys c S-Adenosyl-L-homocysteine + h c H+ + mhpglu_c_5 Methyltetrahydropteroyltri L glutamate C25H36N8O12 → hpglu_c_Tetrahydropteroyltri L glutamate C24H34N8O12 + amet c S-Adenosyl-L-methionine  (cytosol)
   Genes: WP_002886174

436. air c+amet c→4ahmmp c+dad 5 c+for c+met L c+co c (PMPS__cytop)
   air c 5-amino-1-(5-phospho-D-ribosyl)imidazole + amet c S-Adenosyl-L-methionine → co c Carbon monoxide + 4ahmmp c 4-Amino-5-hydroxymethyl-2-methylpyrimidine + for c Formate + met L c L-Methionine + dad 5 c 5'-Deoxyadenosine  (cytosol)

437. 4ahmmp c+atp c→4ampm c+adp c+h c (HMPK1__cytop), EC 2.7.1.49
   4ahmmp c 4-Amino-5-hydroxymethyl-2-methylpyrimidine + atp c ATP C10H12N5O13P3 → adp c ADP C10H12N5O10P2 + h c H+ + 4ampm c 4-Amino-2-methyl-5-phosphomethylpyrimidine  (cytosol)
   Genes: WP_011681293

438. 4ampm c+atp c→2mahmp c+adp c (PMPK__cytop), EC 2.7.4.7
   4ampm c 4-Amino-2-methyl-5-phosphomethylpyrimidine + atp c ATP C10H12N5O13P3 → adp c ADP C10H12N5O10P2 + 2mahmp c 2-Methyl-4-amino-5-hydroxymethylpyrimidine diphosphate  (cytosol)
   Genes: WP_011681293

439. mana c+nad c⇌fruur c+h c+nadh c (MANAO__cytop), EC 1.1.1.57
   nad c Nicotinamide adenine dinucleotide + mana c D-Mannonate ⇌ h c H+ + nadh c Nicotinamide adenine dinucleotide - reduced + fruur c D-Fructuronate  (cytosol)

440. glcur c⇌fruur c (GUI1__cytop), EC 5.3.1.12
   glcur c D-Glucuronate ⇌ fruur c D-Fructuronate  (cytosol)

441. fadh2 c+2.0h c+sufbcd 2fe2s2 c→fad c+sufbcd 4fe4s c (S4FE4SR__cytop)
   sufbcd 2fe2s2 c SufBCD with two bound [2Fe-2S] clusters + 2 h c H+ + fadh2 c Flavin adenine dinucleotide reduced → fad c Flavin adenine dinucleotide oxidized + sufbcd 4fe4s c SufBCD with bound [4Fe-4S] cluster  (cytosol)
   Genes: WP_002949992 and WP_004197070 and WP_014621773 and WP_014608439 and WP_014621405 and WP_002887066 and WP_011681349 and WP_014621472 and WP_014621386

442. 2obut c+h c+pyr c→2ahbut c+co2 c (ACHBS__cytop), EC 2.2.1.6
   h c H+ + 2obut c 2-Oxobutanoate + pyr c Pyruvate → co2 c CO2 CO2 + 2ahbut c (S)-2-Aceto-2-hydroxybutanoate  (cytosol)
   Genes: (WP_011680651 and WP_004197296 and WP_014621367) or WP_011680651 or WP_004197296

443. glu L c+h2o c+nad c⇌akg c+2.0h c+nadh c+nh3 c (GDH1__cytop), EC 1.4.1.3, 1.4.1.4, 1.4.1.2
   glu L c L-Glutamate + nad c Nicotinamide adenine dinucleotide + h2o c H2O H2O ⇌ akg c 2-Oxoglutarate + 2 h c H+ + nadh c Nicotinamide adenine dinucleotide - reduced + nh3 c Ammonia  (cytosol)

444. akg c+tyr L c⇌34hpp c+glu L c (TYRTA__cytop), EC 2.6.1.57, 2.6.1.5, 2.6.1.1, 2.6.1.9
   akg c 2-Oxoglutarate + tyr L c L-Tyrosine ⇌ glu L c L-Glutamate + 34hpp c 3-(4-Hydroxyphenyl)pyruvate  (cytosol)
   Genes: WP_011681498 or WP_166486011 or WP_014621339 or WP_080998444 or WP_002947786 or WP_002953361 or WP_002952134

445. tyr L c+indpyr c⇌34hpp c+trp L c (aratyr4__cytop)
   indpyr c Indolepyruvate C11H8NO3 + tyr L c L-Tyrosine ⇌ trp L c L-Tryptophan + 34hpp c 3-(4-Hydroxyphenyl)pyruvate  (cytosol)
   Genes: WP_166486011 or WP_014621339 or WP_080998444 or WP_002947786 or WP_002953361

446. 3mop c+tyr L c⇌34hpp c+ile L c (aratyr2__cytop)
   tyr L c L-Tyrosine + 3mop c (S)-3-Methyl-2-oxopentanoate ⇌ ile L c L-Isoleucine + 34hpp c 3-(4-Hydroxyphenyl)pyruvate  (cytosol)
   Genes: WP_166486011 or WP_014621339 or WP_080998444 or WP_002947786 or WP_002953361

447. phpyr c+tyr L c⇌34hpp c+phe L c (aratyr3__cytop)
   tyr L c L-Tyrosine + phpyr c Phenylpyruvate ⇌ 34hpp c 3-(4-Hydroxyphenyl)pyruvate + phe L c L-Phenylalanine  (cytosol)
   Genes: WP_166486011 or WP_014621339 or WP_080998444 or WP_002947786 or WP_002953361

448. 4mop c+tyr L c⇌34hpp c+leu L c (aratyr1__cytop)
   tyr L c L-Tyrosine + 4mop c 4-Methyl-2-oxopentanoate ⇌ leu L c L-Leucine + 34hpp c 3-(4-Hydroxyphenyl)pyruvate  (cytosol)
   Genes: WP_166486011 or WP_014621339 or WP_080998444 or WP_002947786 or WP_002953361

449. nadp c+pphn c←34hpp c+co2 c+nadph c (PPND2__cytop), EC 1.3.1.13
   nadph c Nicotinamide adenine dinucleotide phosphate - reduced + co2 c CO2 CO2 + 34hpp c 3-(4-Hydroxyphenyl)pyruvate → pphn c Prephenate + nadp c Nicotinamide adenine dinucleotide phosphate  (cytosol)
   Genes: WP_014621468

450. nad c+pphn c→34hpp c+co2 c+nadh c (PPND__cytop), EC 1.3.1.12
   pphn c Prephenate + nad c Nicotinamide adenine dinucleotide → nadh c Nicotinamide adenine dinucleotide - reduced + co2 c CO2 CO2 + 34hpp c 3-(4-Hydroxyphenyl)pyruvate  (cytosol)
   Genes: WP_014621468

451. h c+nadh c+pacald c⇌nad c+pea c (AALDH__cytop)
   h c H+ + nadh c Nicotinamide adenine dinucleotide - reduced + pacald c Phenylacetaldehyde ⇌ pea c Phenylethyl alcohol + nad c Nicotinamide adenine dinucleotide  (cytosol)
   Genes: WP_011681500

452. gcald c+h2o c+nad c→glyclt c+2.0h c+nadh c (GCALDD__cytop), EC 1.2.1.21
   gcald c Glycolaldehyde + nad c Nicotinamide adenine dinucleotide + h2o c H2O H2O → 2 h c H+ + nadh c Nicotinamide adenine dinucleotide - reduced + glyclt c Glycolate C2H3O3  (cytosol)
   Genes: WP_014622019

453. h c+nadph c+s c→h2s c+nadp c (SULFDH__cytop), EC 1.8.1.18
   h c H+ + nadph c Nicotinamide adenine dinucleotide phosphate - reduced + s c Sulfur → nadp c Nicotinamide adenine dinucleotide phosphate + h2s c Hydrogen sulfide  (cytosol)

454. h2s c+suchms c→h c+hcys L c+succ c (SHSL2r__cytop), EC 2.5.1.48
   suchms c O-Succinyl-L-homoserine + h2s c Hydrogen sulfide → h c H+ + hcys L c L-Homocysteine + succ c Succinate  (cytosol)
   Genes: WP_014621162 or WP_014622059 or WP_014622034

455. h c+nh4oh c⇌h2o c+nh4 c (NH4OHDs__cytop)
   h c H+ + nh4oh c Ammonium hydroxide ⇌ h2o c H2O H2O + nh4 c Ammonium  (cytosol)

456. atp c+co2 c+nh4 c→adp c+cbp c+2.0h c (CBMKr_copy1__cytop), EC 2.7.2.2
   co2 c CO2 CO2 + atp c ATP C10H12N5O13P3 + nh4 c Ammonium → adp c ADP C10H12N5O10P2 + 2 h c H+ + cbp c Carbamoyl phosphate  (cytosol)

457. dad 2 c+h c+h2o c→din c+nh4 c (DADA__cytop), EC 3.5.4.4
   h c H+ + dad 2 c Deoxyadenosine + h2o c H2O H2O → din c Deoxyinosine + nh4 c Ammonium  (cytosol)
   Genes: WP_014622041

458. nh4 c+gcvHL c→h c+gcvHL nh3 c (GCVHLNA__cytop)
   gcvHL c Gcvh-L protein + nh4 c Ammonium → h c H+ + gcvHL nh3 c Ammonium bound gcvh-L protein  (cytosol)

459. atp c+lipoate c+gcvHL nh3 c→amp c+gcvHL nhLA c (GCVHLL__cytop)
   lipoate c Lipoate + atp c ATP C10H12N5O13P3 + gcvHL nh3 c Ammonium bound gcvh-L protein → amp c AMP C10H12N5O7P + gcvHL nhLA c N-Lipoyl gcvh-L protein  (cytosol)
   Genes: WP_011680592

460. h c+butacp c+malacp c→co2 c+3oxhacp c+acp c (MCMAT2__cytop)
   h c H+ + butacp c Butyryl acyl carrier protein + malacp_c_Malonyl acyl carrier protein → 3oxhacp c 3 Oxohexanoyl acyl carrier protein + co2 c CO2 CO2 + acp c Acyl carrier Protein  (cytosol)
   Genes: WP_011226161

461. h c+orot5p c→co2 c+ump c (OMPDC__cytop), EC 4.1.1.23
   h c H+ + orot5p c Orotidine 5'-phosphate → co2 c CO2 CO2 + ump c UMP C9H11N2O9P  (cytosol)
   Genes: WP_014607905

462. udcpp c+uamaglaa c⇌ump c+updpamaglaa c (PAPT__cytop)
   udcpp c Undecaprenyl phosphate + uamaglaa c UDP-N-acetyl-alpha-D-muramoyl-L-alanyl-gamma-D-glutamyl-L-lysyl-D-alanyl-D-alanine ⇌ updpamaglaa c Undecaprenyl-diphospho-N-acetylmuramoyl-L-alanyl-gamma-D-glutamyl-L-lysyl- D-alanyl-D-alanine + ump c UMP C9H11N2O9P  (cytosol)
   Genes: WP_014621127 or WP_014621612

463. atp c+ump c⇌adp c+udp c (UMPK__cytop), EC 2.7.4.22, 2.7.4.14, 2.7.4.4
   atp c ATP C10H12N5O13P3 + ump c UMP C9H11N2O9P ⇌ adp c ADP C10H12N5O10P2 + udp c UDP C9H11N2O12P2  (cytosol)
   Genes: WP_014608122 or WP_100262398

464. trp L c+udpglcur c⇌udp c+trpglcur c (GLCURT__cytop)
   trp L c L-Tryptophan + udpglcur c UDP-D-glucuronate ⇌ trpglcur c Tryptophanyl-beta-D-glucuronide + udp c UDP C9H11N2O12P2  (cytosol)

465. atp c+udp c⇌adp c+utp c (NDPK2__cytop), EC 2.7.4.6
   udp c UDP C9H11N2O12P2 + atp c ATP C10H12N5O13P3 ⇌ utp c UTP C9H11N2O15P3 + adp c ADP C10H12N5O10P2  (cytosol)
   Genes: WP_014621351

466. trdrd c+utp c→dutp c+h2o c+trdox c (RNTR4__cytop), EC 1.17.4.2
   utp c UTP C9H11N2O15P3 + trdrd c Reduced thioredoxin → trdox c Oxidized thioredoxin + dutp c DUTP C9H11N2O14P3 + h2o c H2O H2O  (cytosol)
   Genes: WP_002951382 or WP_014621968 or (WP_002951382 and WP_011227491)

467. cytd c+dutp c→cmp c+dudp c (DUCYTP__cytop)
   cytd c Cytidine + dutp c DUTP C9H11N2O14P3 → cmp c CMP C9H12N3O8P + dudp c DUDP C9H11N2O11P2  (cytosol)
   Genes: WP_011681745

468. atp c+dudp c⇌adp c+dutp c (NDPK6__cytop), EC 2.7.4.6
   dudp c DUDP C9H11N2O11P2 + atp c ATP C10H12N5O13P3 ⇌ adp c ADP C10H12N5O10P2 + dutp c DUTP C9H11N2O14P3  (cytosol)
   Genes: WP_014621351

469. dutp c+uri c→dudp c+ump c (DUUPP__cytop)
   uri c Uridine + dutp c DUTP C9H11N2O14P3 → dudp c DUDP C9H11N2O11P2 + ump c UMP C9H11N2O9P  (cytosol)
   Genes: WP_011681745

470. atp c+dump c⇌adp c+dudp c (URIDK2r__cytop), EC 2.7.4.4, 2.7.4.9, 2.7.4.13
   dump c DUMP C9H11N2O8P + atp c ATP C10H12N5O13P3 ⇌ adp c ADP C10H12N5O10P2 + dudp c DUDP C9H11N2O11P2  (cytosol)
   Genes: WP_014608122 or WP_100262398 or WP_011680591

471. h2o c+ump c→pi c+uri c (NTD2__cytop), EC 3.1.3.5
   h2o c H2O H2O + ump c UMP C9H11N2O9P → pi c Phosphate + uri c Uridine  (cytosol)
   Genes: WP_011681278

472. pep c+skm5p c⇌3psme c+pi c (PSCVT__cytop), EC 2.5.1.19
   skm5p c Shikimate 5-phosphate + pep c Phosphoenolpyruvate ⇌ pi c Phosphate + 3psme c 5-O-(1-Carboxyvinyl)-3-phosphoshikimate  (cytosol)
   Genes: WP_014608300

473. 3psme c→chor c+pi c (CHORS__cytop), EC 4.2.3.5
   3psme c 5-O-(1-Carboxyvinyl)-3-phosphoshikimate → pi c Phosphate + chor c Chorismate  (cytosol)
   Genes: WP_023909383

474. chor c+gln L c→4adcho c+glu L c (ADCS__cytop), EC 2.6.1.85
   chor c Chorismate + gln L c L-Glutamine → 4adcho c 4-amino-4-deoxychorismate + glu L c L-Glutamate  (cytosol)
   Genes: WP_080998445

475. 4adcho c→4abz c+h c+pyr c (ADCL__cytop), EC 4.1.3.38
   4adcho c 4-amino-4-deoxychorismate → h c H+ + 4abz c 4-Aminobenzoate + pyr c Pyruvate  (cytosol)

476. 4abz c+2ahhmd c→dhpt c+ppi c (FOLD3__cytop), EC 2.5.1.15
   4abz c 4-Aminobenzoate + 2ahhmd c 2 Amino 4 hydroxy 6 hydroxymethyl 7 8 dihydropteridine diphosphate C7H8N5O8P2 → dhpt c Dihydropteroate + ppi c Diphosphate  (cytosol)
   Genes: WP_014621799

477. atp c+dhpt c+glu L c→adp c+dhf c+h c+pi c (DHFS__cytop), EC 6.3.2.17, 6.3.2.12
   dhpt c Dihydropteroate + glu L c L-Glutamate + atp c ATP C10H12N5O13P3 → pi c Phosphate + adp c ADP C10H12N5O10P2 + h c H+ + dhf c 7,8-Dihydrofolate  (cytosol)
   Genes: WP_011680748 or WP_002944491

478. dump c+mlthf c⇌dhf c+dtmp c (TMDS_copy2__cytop), EC 2.1.1.45
   mlthf c 5,10-Methylenetetrahydrofolate + dump c DUMP C9H11N2O8P ⇌ dtmp c DTMP C10H13N2O8P + dhf c 7,8-Dihydrofolate  (cytosol)
   Genes: WP_002947909

479. h c+malACP c+14mpACP c→ACP c+co2 c+16m3opACP c (14MTACPM__cytop)
   h c H+ + 14mpACP c 14-methyl-pentadecanoyl-ACP + malACP c Malonyl-[acyl-carrier protein] → co2 c CO2 CO2 + ACP c Acyl carrier protein + 16m3opACP c 16-methyl-3-oxo-pentadecanoyl-ACP  (cytosol)
   Genes: WP_011681314 and WP_011226161

480. h c+malACP c+13mtdACP c→ACP c+co2 c+15m3ohdACP c (13MTDAM__cytop)
   h c H+ + malACP c Malonyl-[acyl-carrier protein] + 13mtdACP c 13-methyl-tetra-decanoyl-ACP → co2 c CO2 CO2 + ACP c Acyl carrier protein + 15m3ohdACP c 15-methyl-3-oxo-hexa-decanoyl-ACP  (cytosol)
   Genes: WP_011681314 and WP_011226161

481. h c+h2o c+al26da c→26dap LL c+ac c (ADPDS__cytop)
   h c H+ + al26da c N6 Acetyl LL 2 6 diaminoheptanedioate + h2o c H2O H2O → ac c Acetate + 26dap LL c LL-2,6-Diaminoheptanedioate  (cytosol)
   Genes: WP_011681288 or WP_014621567

482. h c+nadph c+3oxhdacp c→nadp c+3hpaacp c (HHDR7__cytop)
   h c H+ + nadph c Nicotinamide adenine dinucleotide phosphate - reduced + 3oxhdacp c 3 Oxohexadecanoyl acp → nadp c Nicotinamide adenine dinucleotide phosphate + 3hpaacp c 3R 3 Hydroxypalmitoyl acyl carrier protein  (cytosol)
   Genes: WP_014621930

483. 3hpaacp c→h2o c+2thdeacp c (HHDHL7__cytop)
   3hpaacp c 3R 3 Hydroxypalmitoyl acyl carrier protein → 2thdeacp c Trans Hexadec 2 enoyl acyl carrier protein + h2o c H2O H2O  (cytosol)
   Genes: WP_011227545

484. 2thdeacp c⇌2chdeacp c (FABM1__cytop)
   2thdeacp c Trans Hexadec 2 enoyl acyl carrier protein ⇌ 2chdeacp c Cis Hexadec 2 enoyl acyl carrier protein  (cytosol)

485. alac S c+h c+0.5o2 c→co2 c+h2o c+diact c (ALOX__cytop)
   h c H+ + alac S c (S)-2-Acetolactate + 0.5 o2 c O2 O2 → diact_c_Diacetyl C4H6O2 + co2 c CO2 CO2 + h2o c H2O H2O  (cytosol)

486. h2o c+suchms c⇌2obut c+h c+nh4 c+succ c (SHSL4r__cytop), EC 2.5.1.48, 4.2.99.9
   suchms c O-Succinyl-L-homoserine + h2o c H2O H2O ⇌ h c H+ + 2obut c 2-Oxobutanoate + succ c Succinate + nh4 c Ammonium  (cytosol)
   Genes: WP_014621162 or WP_014622059 or WP_014622034

487. h c+malACP c+isobutACP c→ACP c+co2 c+4m3opACP c (ISOGL3P__cytop)
   h c H+ + malACP c Malonyl-[acyl-carrier protein] + isobutACP c Isobutyryl-ACP → co2 c CO2 CO2 + ACP c Acyl carrier protein + 4m3opACP c 4-methyl-3-oxo-pentanoyl-ACP  (cytosol)
   Genes: WP_011681314 and WP_011226161

488. h c+sbzcoa c→14dhncoa c+h2o c (DHNCOAS__cytop)
   sbzcoa c O-Succinylbenzoyl-CoA + h c H+ → h2o c H2O H2O + 14dhncoa c 1,4-dihydroxy-2-napthoyl-CoA  (cytosol)
   Genes: WP_014621658

489. accoa c+h c+malACP c→actACP c+co2 c+coa c (KAS15__cytop), EC 2.3.1.180
   accoa c Acetyl-CoA + h c H+ + malACP c Malonyl-[acyl-carrier protein] → actACP c Acetoacetyl-ACP + co2 c CO2 CO2 + coa c Coenzyme A  (cytosol)
   Genes: WP_011681314 and WP_011226161

490. akg c+coa c+nad c→co2 c+nadh c+succoa c (AKGDH__cytop), EC 2.3.1.61, 1.2.4.2, 1.2.1.52, 1.8.1.4
   akg c 2-Oxoglutarate + nad c Nicotinamide adenine dinucleotide + coa c Coenzyme A → nadh c Nicotinamide adenine dinucleotide - reduced + co2 c CO2 CO2 + succoa c Succinyl-CoA  (cytosol)

491. 3mop c+h c+nadh c⇌nad c+2h3mp c (2H3MPDH__cytop)
   h c H+ + nadh c Nicotinamide adenine dinucleotide - reduced + 3mop c (S)-3-Methyl-2-oxopentanoate ⇌ nad c Nicotinamide adenine dinucleotide + 2h3mp c 2 hydroxy 3 methyl pentanoate  (cytosol)
   Genes: WP_014621967

492. h2o c+nad c→adprib c+h c+ncam c (NADN__cytop), EC 3.2.2.6, 3.2.2.5
   nad c Nicotinamide adenine dinucleotide + h2o c H2O H2O → ncam c Nicotinamide + h c H+ + adprib c ADPribose C15H21N5O14P2  (cytosol)

493. adprib c+h2o c→amp c+2.0h c+r5p c (ADPRDP__cytop), EC 3.6.1.13
   adprib c ADPribose C15H21N5O14P2 + h2o c H2O H2O → amp c AMP C10H12N5O7P + r5p c Alpha-D-Ribose 5-phosphate + 2 h c H+  (cytosol)
   Genes: WP_014607888 or WP_002945950

494. glu L c+4met2obut c⇌akg c+h c+met L c (ARAT__cytop), EC 2.6.1.57, 2.6.1.5
   4met2obut c 4-Methylthio-2-oxobutanoate + glu L c L-Glutamate ⇌ akg c 2-Oxoglutarate + h c H+ + met L c L-Methionine  (cytosol)
   Genes: WP_166486011 or WP_014621339 or WP_080998444 or WP_002947786 or WP_002953361

495. akg c+val L c⇌3mob c+glu L c (VALTA__cytop), EC 2.6.1.6, 2.6.1.42
   akg c 2-Oxoglutarate + val L c L-Valine ⇌ 3mob c 3-Methyl-2-oxobutanoate + glu L c L-Glutamate  (cytosol)
   Genes: WP_011680830

496. 3mob c+accoa c+h2o c→3c3hmp c+coa c+h c (IPPS__cytop), EC 2.3.3.13
   accoa c Acetyl-CoA + 3mob c 3-Methyl-2-oxobutanoate + h2o c H2O H2O → 3c3hmp c 3-Carboxy-3-hydroxy-4-methylpentanoate + h c H+ + coa c Coenzyme A  (cytosol)
   Genes: WP_011681746

497. 2ippm c+h2o c⇌3c3hmp c (IPPMIb__cytop), EC 4.2.1.33
   2ippm c 2-Isopropylmaleate + h2o c H2O H2O ⇌ 3c3hmp c 3-Carboxy-3-hydroxy-4-methylpentanoate  (cytosol)
   Genes: (WP_014622067 and WP_011681378) or WP_014622067 or WP_011681378

498. accoa c+ser L c⇌acser c+coa c (SERAT__cytop), EC 2.3.1.30
   accoa c Acetyl-CoA + ser L c L-Serine ⇌ acser c O-Acetyl-L-serine + coa c Coenzyme A  (cytosol)
   Genes: WP_014621894 or WP_011226610

499. acser c+hcys L c→ac c+cyst L c+h c (CYSGL__cytop)
   hcys L c L-Homocysteine + acser c O-Acetyl-L-serine → ac c Acetate + h c H+ + cyst L c L-Cystathionine  (cytosol)
   Genes: WP_014621162 and WP_014608766 and WP_109183533 and WP_014622059 and WP_014622034

500. cyst L c+h2o c→2obut c+cys L c+nh4 c (CYSTGL__cytop), EC 4.4.1.1
   cyst L c L-Cystathionine + h2o c H2O H2O → 2obut c 2-Oxobutanoate + cys L c L-Cysteine + nh4 c Ammonium  (cytosol)
   Genes: WP_014621162 or WP_014622059 or WP_014622034

501. cys L c+suchms c→cyst L c+h c+succ c (SHSL1__cytop), EC 2.5.1.48
   suchms c O-Succinyl-L-homoserine + cys L c L-Cysteine → h c H+ + cyst L c L-Cystathionine + succ c Succinate  (cytosol)
   Genes: WP_014621162 or WP_014622059 or WP_014622034

502. cyst L c+h2o c→hcys L c+nh4 c+pyr c (CYSTL__cytop), EC 4.4.1.8
   cyst L c L-Cystathionine + h2o c H2O H2O → hcys L c L-Homocysteine + pyr c Pyruvate + nh4 c Ammonium  (cytosol)
   Genes: WP_014621162 or WP_014622059 or WP_014622034

503. hcys L c+mhpglu c→met L c+hpglu c (MHPGLUT__cytop), EC 2.1.1.14
   hcys L c L-Homocysteine + mhpglu_c_5 Methyltetrahydropteroyltri L glutamate C25H36N8O12 → hpglu_c_Tetrahydropteroyltri L glutamate C24H34N8O12 + met L c L-Methionine  (cytosol)
   Genes: WP_002886174

504. atp c+h2o c+met L c→amet c+pi c+ppi c (METAT__cytop), EC 2.5.1.6
   met L c L-Methionine + atp c ATP C10H12N5O13P3 + h2o c H2O H2O → pi c Phosphate + ppi c Diphosphate + amet c S-Adenosyl-L-methionine  (cytosol)
   Genes: WP_002262412

505. amet c+malACP c→ahcys c+malmeACP c (MALCOAM__cytop)
   malACP c Malonyl-[acyl-carrier protein] + amet c S-Adenosyl-L-methionine → ahcys c S-Adenosyl-L-homocysteine + malmeACP c Malonyl-ACP methyl ester  (cytosol)

506. amet c+hcys L c→ahcys c+h c+met L c (HCYSMT__cytop), EC 2.1.1.10
   hcys L c L-Homocysteine + amet c S-Adenosyl-L-methionine → ahcys c S-Adenosyl-L-homocysteine + h c H+ + met L c L-Methionine  (cytosol)
   Genes: WP_041828998

507. h c+2ip3os c→4mop c+co2 c (IPMD2__cytop)
   h c H+ + 2ip3os c (2S)-2-isopropyl-3-oxosuccinate → co2 c CO2 CO2 + 4mop c 4-Methyl-2-oxopentanoate  (cytosol)

508. 4mop c+phe L c⇌leu L c+phpyr c (araphe1__cytop)
   phe L c L-Phenylalanine + 4mop c 4-Methyl-2-oxopentanoate ⇌ phpyr c Phenylpyruvate + leu L c L-Leucine  (cytosol)
   Genes: WP_166486011 or WP_014621339 or WP_080998444 or WP_002947786 or WP_002953361

509. akg c+leu L c⇌4mop c+glu L c (LEUTA__cytop), EC 2.6.1.6, 2.6.1.42, 2.6.1.67
   akg c 2-Oxoglutarate + leu L c L-Leucine ⇌ glu L c L-Glutamate + 4mop c 4-Methyl-2-oxopentanoate  (cytosol)
   Genes: WP_011680830

510. 4mop c+trp L c⇌leu L c+indpyr c (aratry1__cytop)
   trp L c L-Tryptophan + 4mop c 4-Methyl-2-oxopentanoate ⇌ indpyr c Indolepyruvate C11H8NO3 + leu L c L-Leucine  (cytosol)
   Genes: WP_166486011 or WP_014621339 or WP_080998444 or WP_002947786 or WP_002953361

511. 3mop c+trp L c⇌ile L c+indpyr c (aratry2__cytop)
   trp L c L-Tryptophan + 3mop c (S)-3-Methyl-2-oxopentanoate ⇌ indpyr c Indolepyruvate C11H8NO3 + ile L c L-Isoleucine  (cytosol)
   Genes: WP_166486011 or WP_014621339 or WP_080998444 or WP_002947786 or WP_002953361

512. atp c+ile L c+trnaile c→amp c+iletrna c+ppi c (ILETRS__cytop), EC 6.1.1.5
   ile L c L-Isoleucine + trnaile c TRNA(Ile) + atp c ATP C10H12N5O13P3 → amp c AMP C10H12N5O7P + iletrna c L-Isoleucyl-tRNA(Ile) + ppi c Diphosphate  (cytosol)
   Genes: WP_002886374 or WP_011226407

513. 3mop c+phe L c⇌ile L c+phpyr c (araphe2__cytop)
   3mop c (S)-3-Methyl-2-oxopentanoate + phe L c L-Phenylalanine ⇌ phpyr c Phenylpyruvate + ile L c L-Isoleucine  (cytosol)
   Genes: WP_166486011 or WP_014621339 or WP_080998444 or WP_002947786 or WP_002953361

514. akg c+ile L c⇌3mop c+glu L c (ILETA__cytop), EC 2.6.1.42
   akg c 2-Oxoglutarate + ile L c L-Isoleucine ⇌ glu L c L-Glutamate + 3mop c (S)-3-Methyl-2-oxopentanoate  (cytosol)
   Genes: WP_011680830

515. glu L c+pser L c→pi c+nacg c (NACGS__cytop)
   pser L c O-Phospho-L-serine + glu L c L-Glutamate → pi c Phosphate + nacg c N-(1-amino-1-carboxy-2-ethyl)-glutamic acid  (cytosol)
   Genes: WP_014608766 or WP_109183533

516. glycogen c+pi c→g1p c (GLCP__cytop)
   pi c Phosphate + glycogen c Glycogen C6H10O5 → g1p c D-Glucose 1-phosphate  (cytosol)

517. g1p c⇌g6p c (PGMT__cytop), EC 5.4.2.8, 5.4.2.5, 5.4.2.2
   g1p c D-Glucose 1-phosphate ⇌ g6p c D-Glucose 6-phosphate  (cytosol)
   Genes: WP_014621124

518. g6p c→g6p B c (G6PI__cytop), EC 5.3.1.9, 5.1.3.15
   g6p c D-Glucose 6-phosphate → g6p B c Beta D glucose 6 phosphate C6H11O9P  (cytosol)
   Genes: WP_002946554

519. h2o c+salcn6p c⇌g6p B c+2hymeph c (6PHBG2__cytop)
   salcn6p c Salicin 6-phosphate + h2o c H2O H2O ⇌ 2hymeph c 2-(Hydroxymethyl)phenol + g6p B c Beta D glucose 6 phosphate C6H11O9P  (cytosol)
   Genes: WP_014621685

520. g6p B c⇌g1p B c (PGMT_B__cytop), EC 5.4.2.6
   g6p B c Beta D glucose 6 phosphate C6H11O9P ⇌ g1p B c Beta D Glucose 1 phosphate C6H11O9P  (cytosol)
   Genes: WP_000369785

521. g6p c+h2o c→glc D c+pi c (G6PP__cytop), EC 3.1.3.9, 3.1.3.58
   g6p c D-Glucose 6-phosphate + h2o c H2O H2O → pi c Phosphate + glc D c D-Glucose  (cytosol)

522. glc D c⇌glc D B c (GLCE__cytop)
   glc D c D-Glucose ⇌ glc D B c Beta-D-Glucose  (cytosol)
   Genes: WP_014621466

523. h2o c+lac6p c⇌dgal6p c+glc D B c (6PGALSZ_1__cytop)
   lac6p c Lactose-6-phosphate + h2o c H2O H2O ⇌ glc D B c Beta-D-Glucose + dgal6p c D-Galactose 6-phosphate  (cytosol)
   Genes: WP_014621685

524. atp c+glc D B c→adp c+g6p B c (GLCBPP__cytop)
   glc D B c Beta-D-Glucose + atp c ATP C10H12N5O13P3 → adp c ADP C10H12N5O10P2 + g6p B c Beta D glucose 6 phosphate C6H11O9P  (cytosol)
   Genes: WP_002946351

525. glc bD c⇌glc D c (GALM1__cytop)
   glc bD c D-Glucose ⇌ glc D c D-Glucose  (cytosol)
   Genes: WP_014621466

526. h2o c+cellb c⇌g6p c+glc D c (BGLK_1__cytop)
   cellb c Cellobiose + h2o c H2O H2O ⇌ glc D c D-Glucose + g6p c D-Glucose 6-phosphate  (cytosol)
   Genes: WP_014621685

527. atp c+glc D c→adp c+g6p c+h c (HEX1__cytop), EC 2.7.1.2, 2.7.1.1
   glc D c D-Glucose + atp c ATP C10H12N5O13P3 → adp c ADP C10H12N5O10P2 + h c H+ + g6p c D-Glucose 6-phosphate  (cytosol)
   Genes: WP_002946351 or WP_002949461

528. 3sala c+akg c+h c⇌glu L c+3snpyr c (3SALATAi__cytop), EC 2.6.1.1
   akg c 2-Oxoglutarate + h c H+ + 3sala c 3-Sulfino-L-alanine ⇌ 3snpyr c 3-Sulfinopyruvate + glu L c L-Glutamate  (cytosol)
   Genes: WP_166486011 or WP_014621339 or WP_080998444 or WP_002947786 or WP_002953361 or WP_002952134

529. akg c+Lcyst c⇌glu L c+3spyr c (LCYSTAT__cytop), EC 2.6.1.1
   akg c 2-Oxoglutarate + Lcyst c L-Cysteate ⇌ glu L c L-Glutamate + 3spyr c 3-Sulfopyruvate  (cytosol)
   Genes: WP_166486011 or WP_014621339 or WP_080998444 or WP_002947786 or WP_002953361 or WP_002952134

530. akg c+4hglu c⇌glu L c+4h2oxg c (ASPTA2__cytop)
   akg c 2-Oxoglutarate + 4hglu c 4-Hydroxy-L-glutamate ⇌ glu L c L-Glutamate + 4h2oxg c D 4 Hydroxy 2 oxoglutarate  (cytosol)
   Genes: WP_166486011 or WP_014621339 or WP_080998444 or WP_002947786 or WP_002953361 or WP_002952134

531. h2o c+gly glu L c⇌glu L c+gly c (AMPEP8__cytop)
   h2o c H2O H2O + gly glu L c Gly glu L C7H11N2O5 ⇌ gly c Glycine + glu L c L-Glutamate  (cytosol)
   Genes: WP_011680588

532. glu L c+ohpb c⇌akg c+phthr c (OHPBAT__cytop), EC 2.6.1.52
   glu L c L-Glutamate + ohpb c 2-Oxo-3-hydroxy-4-phosphobutanoate ⇌ akg c 2-Oxoglutarate + phthr c O-Phospho-4-hydroxy-L-threonine  (cytosol)
   Genes: WP_014621959

533. akg c+e4hglu c→glu L c+4h2oglt c (EHGLAT__cytop), EC 2.6.1.23
   akg c 2-Oxoglutarate + e4hglu c L erythro 4 Hydroxyglutamate C5H8NO5 → glu L c L-Glutamate + 4h2oglt c 4 Hydroxy 2 oxoglutarate C5H4O6  (cytosol)
   Genes: WP_166486011 or WP_014621339 or WP_080998444 or WP_002947786 or WP_002953361 or WP_002952134

534. h2o c+ala L glu L c⇌ala L c+glu L c (AMPEP5__cytop)
   h2o c H2O H2O + ala L glu L c Ala L glu L C8H13N2O5 ⇌ glu L c L-Glutamate + ala L c L-Alanine  (cytosol)
   Genes: WP_011680588

535. h2o c+ala gln c⇌ala L c+gln L c (AMPEP12__cytop)
   ala gln c Ala-Gln + h2o c H2O H2O ⇌ ala L c L-Alanine + gln L c L-Glutamine  (cytosol)
   Genes: WP_011680588

536. h2o c+ala L thr L c⇌ala L c+thr L c (AMPEP2__cytop)
   ala L thr L c Ala-L-Thr-L + h2o c H2O H2O ⇌ thr L c L-Threonine + ala L c L-Alanine  (cytosol)
   Genes: WP_011680588

537. akg c+ala L c⇌glu L c+pyr c (ALATA_L__cytop), EC 2.6.1.2
   akg c 2-Oxoglutarate + ala L c L-Alanine ⇌ glu L c L-Glutamate + pyr c Pyruvate  (cytosol)
   Genes: WP_166486011 or WP_014621339 or WP_080998444 or WP_002947786

538. glu D c⇌glu L c (GLUR__cytop), EC 5.1.1.3
   glu D c D-Glutamate ⇌ glu L c L-Glutamate  (cytosol)
   Genes: WP_014622006

539. atp c+glu L c+trnagln c→amp c+h c+ppi c+glutrnagln c (GLUTRS2__cytop)
   glu L c L-Glutamate + trnagln c TRNA(Gln) + atp c ATP C10H12N5O13P3 → amp c AMP C10H12N5O7P + h c H+ + ppi c Diphosphate + glutrnagln c Glutamine tRNA charged with glutamate  (cytosol)
   Genes: WP_002945924

540. atp c+nh4 c+glutrnagln c→amp c+glntrna c+h c+ppi c (GLNTRS2__cytop)
   glutrnagln c Glutamine tRNA charged with glutamate + atp c ATP C10H12N5O13P3 + nh4 c Ammonium → amp c AMP C10H12N5O7P + h c H+ + ppi c Diphosphate + glntrna c L-Glutaminyl-tRNA(Gln)  (cytosol)
   Genes: WP_002889928 and WP_100262602 and WP_014621727

541. glu5p c+h c+nadph c→glu5sa c+nadp c+pi c (G5SD__cytop), EC 1.2.1.41
   glu5p c L-Glutamate 5-phosphate + h c H+ + nadph c Nicotinamide adenine dinucleotide phosphate - reduced → pi c Phosphate + nadp c Nicotinamide adenine dinucleotide phosphate + glu5sa c L-Glutamate 5-semialdehyde  (cytosol)
   Genes: WP_011225424

542. h c+o2 c+pi c+pyr c→actp c+co2 c+h2o2 c (PYROX_1__cytop)
   pi c Phosphate + h c H+ + pyr c Pyruvate + o2 c O2 O2 → h2o2 c Hydrogen peroxide + co2 c CO2 CO2 + actp c Acetyl phosphate  (cytosol)
   Genes: WP_011680651 or WP_004197296

543. h c+nadph c+ribflv c→nadp c+rbflvrd c (FLVR__cytop), EC 1.5.1.30, 1.5.1.41
   h c H+ + nadph c Nicotinamide adenine dinucleotide phosphate - reduced + ribflv c Riboflavin C17H20N4O6 → rbflvrd c Reduced riboflavin + nadp c Nicotinamide adenine dinucleotide phosphate  (cytosol)
   Genes: WP_014621793

544. h c+decacp c+malacp c→co2 c+3oxddacp c+acp c (MCMAT5__cytop)
   h c H+ + malacp_c_Malonyl acyl carrier protein + decacp c Decanoyl acyl carrier protein → co2 c CO2 CO2 + 3oxddacp c 3 Oxododecanoyl acyl carrier protein + acp c Acyl carrier Protein  (cytosol)
   Genes: WP_011226161

545. adp c+h c+pep c→atp c+pyr c (PYK__cytop), EC 2.7.1.40
   adp c ADP C10H12N5O10P2 + h c H+ + pep c Phosphoenolpyruvate → pyr c Pyruvate + atp c ATP C10H12N5O13P3  (cytosol)
   Genes: WP_014621681

546. h2o c+pyr c+mqn7 c→ac c+co2 c+mql7 c (POX3__cytop)
   mqn7_c_Menaquinone 7 C46H64O2 + pyr c Pyruvate + h2o c H2O H2O → ac c Acetate + co2 c CO2 CO2 + mql7_c_Menaquinol 7 C46H66O2  (cytosol)
   Genes: WP_011680651 or WP_004197296

547. h c+malacp c+tdeacp c→co2 c+3oxhdacp c+acp c (MCMAT7__cytop)
   h c H+ + malacp_c_Malonyl acyl carrier protein + tdeacp c Tetradecanoyl acyl carrier protein → 3oxhdacp c 3 Oxohexadecanoyl acp + co2 c CO2 CO2 + acp c Acyl carrier Protein  (cytosol)
   Genes: WP_011226161